One subsystem of EMBL GEMs Bacillus thermoamylovorans 1A1, a genome-scale metabolic model of Bacillus thermoamylovorans 1A1: 21 reactions and 19 genes.
The model file names no subsystems; reactions are grouped by the subsystem or pathway that their identifiers have in BiGG, VMH, KEGG or MetaCyc, so a group may be only a fragment of its pathway.

reaction | equation | compartment | EC | gene rule | PMID
Tetrahydrodipicolinate acetyltransferase | Acetyl-CoA + H2O + 2,3,4,5-Tetrahydrodipicolinate → CoA + N Acetyl L 2 amino 6 oxopimelate | cytosol | 2.3.1.-, 2.3.1.89 | WP_034769469.1 | -
Acetyl L L diaminopimelate aminotransferase | L-Glutamate + N Acetyl L 2 amino 6 oxopimelate → 2-Oxoglutarate + N6 Acetyl LL 2 6 diaminopimelate | cytosol | - | WP_034769565.1 | -
N6 acetyl LL 2 6 diaminoheptanedioate amidohydrolase | H2O + N6 Acetyl LL 2 6 diaminopimelate ⇌ LL-2,6-Diaminoheptanedioate + Acetate | cytosol | - | WP_034769471.1 | -
Ornithine transaminase | 2-Oxoglutarate + L Ornithine → L-Glutamate + L-Glutamate 5-semialdehyde | cytosol | 2.6.1.13 | WP_034772030.1 | -
Histidinol phosphate transaminase | L-Glutamate + 3-(Imidazol-4-yl)-2-oxopropyl phosphate → 2-Oxoglutarate + H+ + L-Histidinol phosphate | cytosol | 2.6.1.9 | WP_034768573.1 or WP_034770945.1 | -
Ornithine transacetylase | N2-Acetyl-L-ornithine + L-Glutamate ⇌ N-Acetyl-L-glutamate + L Ornithine | cytosol | 2.3.1.35 | WP_034767595.1 | -
Ornithine carbamoyltransferase | Carbamoyl phosphate + L Ornithine ⇌ L-Citrulline + H+ + Phosphate | cytosol | 2.1.3.3 | WP_051988958.1 | -
Arginase | L-Arginine + H2O → Urea + L Ornithine | cytosol | 3.5.3.1 | WP_034767130.1 | -
Dihydroxy acid dehydratase  2 3 dihydroxy 3 methylpentanoate | (R)-2,3-Dihydroxy-3-methylpentanoate → H2O + R 2 Oxo 3 methylpentanoate | cytosol | - | WP_034769964.1 | -
Isoleucine dehydrogenase | H2O + L-Isoleucine + NAD+ ⇌ H+ + NADH + Ammonium + R 2 Oxo 3 methylpentanoate | cytosol | 1.4.1.20, 1.4.1.9 | WP_034770900.1 | -
3 hydroxyisobutyrate dehydrogenase | NAD+ + 3-Hydroxy-2-methylpropanoate → H+ + NADH + 2R 2 Methyl 3 oxopropanoate | cytosol | - | - | -
Imidazole glycerol 3 phosphate synthase | L-Glutamine + 5-[(5-phospho-1-deoxyribulos-1-ylamino)methylideneamino]-1-(5-phosphoribosyl)imidazole-4-carboxamide → 5-Amino-1-(5-Phospho-D-ribosyl)imidazole-4-carboxamide + D-erythro-1-(Imidazol-4-yl)glycerol 3-phosphate + L-Glutamate + 2 H+ | cytosol | 2.4.2.-, 4.1.3.-, 4.3.2. | WP_034770859.1 | -
Imidazoleglycerol phosphate dehydratase | D-erythro-1-(Imidazol-4-yl)glycerol 3-phosphate + H+ → H2O + 3-(Imidazol-4-yl)-2-oxopropyl phosphate | cytosol | 4.2.1.19 | WP_034770865.1 | -
Methylmalonate semialdehyde dehydrogenase  acylating | CoA + NAD+ + S Methylmalonate semialdehyde → CO2 + NADH + Propanoyl-CoA | cytosol | - | WP_034772792.1 | -
Phosphoribosyl AMP cyclohydrolase | H+ + H2O + 1-(5-Phosphoribosyl)-AMP → 1-(5-Phosphoribosyl)-5-[(5-phosphoribosylamino)methylideneamino]imidazole-4-carboxamide | cytosol | 3.5.4.19 | WP_034770858.1 | -
O succinylhomoserine lyase  methanethiol | O-Succinyl-L-homoserine + Methanethiol → H+ + L-Methionine + Succinate | cytosol | 4.2.99.9 | WP_051989177.1 | -
L methionine R oxide  H2O2 | Hydrogen peroxide + L-Methionine → H2O + L methionine R oxide | cytosol | - | WP_034770522.1 | -
L methionine R oxide reductase  trdrd | Reduced thioredoxin + L methionine R oxide → H2O + L-Methionine + Oxidized thioredoxin | cytosol | - | WP_034770522.1 | -
L methionine S oxide reductase  H2O2 | Hydrogen peroxide + L-Methionine → H2O + L Methionine S oxide | cytosol | - | WP_034770523.1 | -
L methionine S oxide reductase  trdrd | Reduced thioredoxin + L Methionine S oxide → H2O + L-Methionine + Oxidized thioredoxin | cytosol | 1.8.4.13, 1.8.4.14 | WP_034770523.1 | -
Tryptophanase  L cysteine | L-Cysteine + H2O → H+ + Hydrogen sulfide + Ammonium + Pyruvate | cytosol | 4.4.1.1, 4.4.1.28, 4.4.1.8 | WP_034770473.1 | -

Subsystem: Amino acids and related molecules